Propanoate metabolism in Limosilactobacillus reuteri CF48-3A
Subsystem of Lactobacillus reuteri CF48-3A (opencobra/cobratoolbox), a genome-scale metabolic model of Limosilactobacillus reuteri CF48-3A. It holds 3 reactions and 6 genes.

1. S Propane 1 2 diol dehydratase
   (S)-propane-1,2-diol -> Water + Propanal  (cytosol)
   Genes: 525341.3.peg.34 and 525341.3.peg.35 and 525341.3.peg.36

2. Phosphate acetyltransferase, EC 2.3.1.222, 2.3.1.8
   hydrogenphosphate + Propanoyl-CoA -> Coenzyme A + Propanoyl phosphate  (cytosol)
   Genes: 525341.3.peg.493

3. Propionate kinase, EC 2.7.2.15
   ADP + Propanoyl phosphate <-> ATP + propionate  (cytosol)
   Genes: 525341.3.peg.1472 or 525341.3.peg.48

Genes: 525341.3.peg.34, 525341.3.peg.35, 525341.3.peg.36, 525341.3.peg.1472, 525341.3.peg.48, 525341.3.peg.493